One subsystem of 546269.21 (emmamglass/ProbioticsAndWomensHealth), a genome-scale metabolic model of Filifactor alocis ATCC 35896: 8 reactions and 12 genes.
The model file names no subsystems; reactions are grouped by the subsystem or pathway that their identifiers have in BiGG, VMH, KEGG or MetaCyc, so a group may be only a fragment of its pathway.
Gene identifiers with a prefix, such as ssur:ATE40_013020, appear to be sequence matches in KEGG and can belong to other species.

- Hippurate + H2O <=> Benzoate + Glycine in the cytosol. N-Benzoylglycine amidohydrolase (EC 3.5.1.32), encoded by ssur:ATE40_013020 or nen:NCHU2750_35540.
- Phenylpyruvate + L-Glutamate <=> L-Phenylalanine + 2-Oxoglutarate in the cytosol. Phenylalanine Transaminase (EC 2.6.1.1, 2.6.1.5, 2.6.1.57), encoded by mdv:C5Q96_00430 or faa:HMPREF0389_00952 or faa:HMPREF0389_00493 or faa:HMPREF0389_01442.
- (E)-Cinnamate + NADH + H+ <=> Phenylpropanoate + NAD in the cytosol. Phenylpropanoate:NAD+ delta2-oxidoreductase (EC 1.3.1.31), encoded by twi:Thewi_0323.
- 2-Phenylacetamide + H2O + H+ <=> NH3 + PACT in the cytosol. 2-phenylacetamide amidohydrolase (EC 3.5.1.4), encoded by lagg:B0E33_10030.
- PACT + ATP + CoA => Phenylacetyl-CoA + PPi + AMP + 2 H+ in the cytosol. Phenylacetate-Coa Ligase (EC 6.2.1.30), encoded by dalk:DSCA_28400 or dwd:DSCW_47150.
- (3S)-3-Hydroxyadipyl-CoA + NAD <=> 3-Oxoadipyl-CoA + NADH + H+ in the cytosol. 3-Hydroxyadipyl-Coa Dehydrogenase (EC 1.1.1.157, 1.1.1.35), encoded by faa:HMPREF0389_00746.
- Acetyl-CoA + Succinyl-CoA <=> 3-Oxoadipyl-CoA + CoA in the cytosol. Succinyl-CoA:acetyl-CoA C-acyltransferase (EC 2.3.1.-, 2.3.1.16, 2.3.1.174), no gene assigned.
- Caffeoyl-CoA + S-Adenosyl-L-methionine <=> Feruloyl-CoA + S-Adenosyl-homocysteine + H+ in the cytosol. Caffeoyl-CoA O-methyltransferase (EC 2.1.1.104), encoded by bce:BC4378.

Genes: ssur:ATE40_013020, nen:NCHU2750_35540, mdv:C5Q96_00430, faa:HMPREF0389_00952, faa:HMPREF0389_00493, faa:HMPREF0389_01442, dalk:DSCA_28400, dwd:DSCW_47150, twi:Thewi_0323, lagg:B0E33_10030, faa:HMPREF0389_00746, bce:BC4378

Subsystem: Phenylalanine metabolism